# Tuberculosis - Mycobacterium leprae Br4923
KEGG pathway mlb05152
Organism: Mycobacterium leprae Br4923 (Prokaryotes > Bacteria > Actinomycetota > Mycobacterium)
Projected from a reference pathway through KEGG orthologs, so not all of it need apply to this organism.
Only part of this genome's gene assignments is listed here.
Class: Human Diseases > Infectious disease: bacterial

## Genes
- phoS2 (MLBr02095): PstS component of phosphate uptake [K02040]
- phoS3 (MLBr02192): phosphate-binding protein 3 precursor [K02040]
- dnaK (MLBr02496): molecular chaperone DnaK [K04043]
- groEL2 (MLBr00317): chaperonin GroEL [K04077; EC 5.6.1.7]
- groEL1 (MLBr00381): chaperonin GroEL [K04077; EC 5.6.1.7]
- pknG (MLBr00304): serine/threonine-protein kinase PknG [K14949; EC 2.7.11.1]
- lpqH (MLBr01966): ipoprotein LpqH [K14953]
- lprG (MLBr00557): lipoprotein LprG [K14954]
